AGORA2 Klebsiella pneumoniae UHKPC26: Vitamin B6 metabolism
Organism: Klebsiella pneumoniae UHKPC26
15 reactions and 26 genes.
Reactions are grouped by the subsystem they have in other AGORA2 strains.

1. Erythrose 4-phosphate dehydrogenase (E4PD), EC 1.2.1.72
   D-Erythrose 4-phosphate + H2O + NAD+ <=> 4-Phospho-D-erythronate + 2 H+ + NADH  (cytoplasm)
   Genes: 1284816.3.5298.peg or 1284816.3.5299.peg
   MetaNetX MNXR1822

2. Erythronate 4-phosphate (4per) dehydrogenase (PERD), EC 1.1.1.290
   4-Phospho-D-erythronate + NAD+ <=> H+ + NADH + 2-Oxo-3-hydroxy-4-phosphobutanoate  (cytoplasm)
   Genes: 1284816.3.1908_4.peg or 1284816.3.1909_4.peg or 1284816.3.2814_3.peg or 1284816.3.2960_4.peg or 1284816.3.4178_4.peg
   MetaNetX MNXR4160

3. O-Phospho-4-hydroxy-L-threonine:2-oxoglutarate aminotransferase (OHPBAT), EC 2.6.1.52
   L-glutamate + 2-Oxo-3-hydroxy-4-phosphobutanoate <=> 2-Oxoglutarate + O-Phospho-4-hydroxy-L-threonine  (cytoplasm)
   Genes: 1284816.3.1030.peg
   MetaNetX MNXR32039

4. 4-Hydroxy-L-threonine synthase (4HTHRS), EC 4.2.3.1
   H2O + O-Phospho-4-hydroxy-L-threonine => 4-Hydroxy-L-threonine + phosphate  (cytoplasm)
   Genes: WP_002887863.1 or HK34_RS23385
   MetaNetX MNXR239

5. NAD-dependent threonine 4-phosphate dehydrogenase (PHTHRDH), EC 1.1.1.262
   NAD+ + O-Phospho-4-hydroxy-L-threonine <=> 2-Amino-3-oxo-4-phosphonooxybutyrate + H+ + NADH  (cytoplasm)
   Genes: 1284816.3.3321_6.peg or 1284816.3.35_7.peg
   MetaNetX MNXR85368

6. 4-hydroxythreonine-4-phosphate dehydrogenase (AMOPBHL), EC 1.1.1.262
   2-Amino-3-oxo-4-phosphonooxybutyrate + H+ => 3-Amino-2-oxopropyl phosphate + CO2  (cytoplasm)
   Genes: HK34_RS10045 or WP_004151623.1 or HK34_RS26495
   MetaNetX MNXR85587

7. pyridoxine 5-phosphate synthase (PDX5PSYN), EC 2.6.99.2
   3-Amino-2-oxopropyl phosphate + 1-deoxy-D-xylulose 5-phosphate => 2 H2O + H+ + Pyridoxine 5-phosphate + phosphate  (cytoplasm)
   Genes: 1284816.3.5189.peg
   MetaNetX MNXR8716

8. Pyridoxine 5-Phosphate Oxidase (PDX5PO), EC 1.4.3.5
   O2 + Pyridoxine 5-phosphate => Hydrogen peroxide + Pyridoxal 5-phosphate  (cytoplasm)
   Genes: 1284816.3.3458.peg
   MetaNetX MNXR4138

9. Pyridoxal 5-Phosphate Phosphatase (PYDXPP), EC 3.1.3.74
   H2O + Pyridoxal 5-phosphate => phosphate + Pyridoxal  (cytoplasm)
   Genes: 1284816.3.300_16.peg
   Rhea 20536; KEGG R00173; MetaNetX MNXR103368

10. Pyridoxal Kinase (PYDXK), EC 2.7.1.35
   ATP + Pyridoxal => ADP + H+ + Pyridoxal 5-phosphate  (cytoplasm)
   Genes: 1284816.3.3456_11.peg or 1284816.3.4981_11.peg
   Rhea 10227; KEGG R00174; MetaNetX MNXR103361

11. pyridoxine 5-phosphate oxidase (anaerboic (PDX5PO2), EC 1.4.3.5
   NAD+ + Pyridoxine 5-phosphate => H+ + NADH + Pyridoxal 5-phosphate  (cytoplasm)

12. 4-(phosphonooxy)threonine:NAD oxidoreductase (POTOR)
   NAD+ + O-Phospho-4-hydroxy-L-threonine <=> 3-Amino-2-oxopropyl phosphate + CO2 + NADH  (cytoplasm)
   Genes: HK34_RS26495 or WP_004151623.1 or HK34_RS10045

13. Pyridoxamine Kinase (PYDAMK), EC 2.7.1.35
   ATP + Pyridoxamine => ADP + H+ + Pyridoxamine 5-phosphate  (cytoplasm)
   Genes: WP_002907739.1 or HK34_RS09370 or HK34_RS01820 or HK34_RS23380 or WP_002887853.1
   Rhea 25107; KEGG R02493; MetaNetX MNXR103357

14. Pyridoxamine 5-Phosphate Oxidase (PYAM5POr), EC 1.4.3.5
   H2O + O2 + Pyridoxamine 5-phosphate => Hydrogen peroxide + Ammonium + Pyridoxal 5-phosphate  (cytoplasm)
   Genes: HK34_RS09360
   MetaNetX MNXR84084

15. Pyridoxine Kinase (PYDXNK), EC 2.7.1.35
   ATP + Pyridoxine => ADP + H+ + Pyridoxine 5-phosphate  (cytoplasm)
   Genes: HK34_RS01820 or WP_002907739.1 or HK34_RS09370 or HK34_RS23380 or WP_002887853.1
   Rhea 25111; KEGG R01909; MetaNetX MNXR103362

Genes: WP_002887863.1, HK34_RS23385, HK34_RS10045, WP_004151623.1, HK34_RS26495, 1284816.3.5298.peg, 1284816.3.5299.peg, 1284816.3.1030.peg, 1284816.3.3458.peg, 1284816.3.5189.peg, 1284816.3.1908_4.peg, 1284816.3.1909_4.peg, 1284816.3.2814_3.peg, 1284816.3.2960_4.peg, 1284816.3.4178_4.peg, 1284816.3.3321_6.peg, 1284816.3.35_7.peg, HK34_RS09360, WP_002907739.1, HK34_RS09370, HK34_RS01820, HK34_RS23380, WP_002887853.1, 1284816.3.3456_11.peg, 1284816.3.4981_11.peg, 1284816.3.300_16.peg